1120926.3 (emmamglass/ProbioticsAndWomensHealth): Phenylalanine metabolism
Organism: Acinetobacter gerneri DSM 14967 = CIP 107464 = MTCC 9824
35 reactions and 76 genes.
The model file names no subsystems; reactions are grouped by the subsystem or pathway that their identifiers have in BiGG, VMH, KEGG or MetaCyc, so a group may be only a fragment of its pathway.
The model names genes by KEGG entries, such as rca:Rcas_1933. These are probably homologs, not this organism's own genes.

reaction | equation | compartment | EC | gene rule | PMID
rxn33688_c: Caffeoyl-CoA O-methyltransferase | Caffeoyl-CoA + S-Adenosyl-L-methionine <=> Feruloyl-CoA + S-Adenosyl-homocysteine + H+ | cytosol | 2.1.1.104 | rca:Rcas_1933 or nir:NSED_04190 | -
rxn04024_c: trans-feruloyl-CoA hydro-lyase | H2O + Feruloyl-CoA <=> 4-Hydroxy-3-methoxyphenyl-beta-hydroxypropionyl-CoA | cytosol | 4.2.1.101 | atn:FM020_02780 | -
rxn04025_c: 3-Hydroxy-3-(4-Hydroxy-3-Methoxyphenyl)Propionyl-Coa:Vanillin Lyase (Acetyl-Coa-Forming) | 4-Hydroxy-3-methoxyphenyl-beta-hydroxypropionyl-CoA <=> Vanillin + Acetyl-CoA | cytosol | 4.1.2.41 | atn:FM020_02780 | -
rxn32711_c: Acetaldehyde Dehydrogenase (Acetylating) | NAD + CoA + Acetaldehyde <=> NADH + Acetyl-CoA + H+ | cytosol | 1.2.1.10 | mad:HP15_1114 or awu:BEN71_02685 | -
rxn38535_c: 3-oxo-5,6-dehydrosuberyl-CoA thiolase | (5Z)-7-carboxy-3-oxohept-5-enoyl-CoA + CoA <=> Acetyl-CoA + 5-Carboxy-2-pentenoyl-CoA | cytosol | 2.3.1.16 | psuu:Psuf_001480 or tab:CIG75_18120 or alw:FOB21_13055 | -
rxn00598_c: Succinyl-CoA:acetyl-CoA C-acyltransferase | Acetyl-CoA + Succinyl-CoA <=> 3-Oxoadipyl-CoA + CoA | cytosol | 2.3.1.-, 2.3.1.16, 2.3.1.174 | ano:RR32_16550 or awu:BEN71_05985 | -
rxn37809_c: 3-Hydroxyadipyl-Coa Dehydrogenase | NAD + (3S)-3-Hydroxyadipyl-CoA <=> NADH + H+ + 3-Oxoadipyl-CoA | cytosol | 1.1.1.157, 1.1.1.35 | aei:AOY20_13460 or aug:URS_1387 or aber:BSR55_18085 or adv:DJ533_11655 or ngv:CDO52_07320 | -
rxn37816_c: 2,3-Dehydroadipyl-Coa Hydratase | (3S)-3-Hydroxyadipyl-CoA <=> 5-Carboxy-2-pentenoyl-CoA + H2O | cytosol | 4.2.1.17 | psim:KR76_27320 or lfa:LFA_0934 or aug:URS_1387 or aber:BSR55_18085 or dex:HWD60_13890 or awu:BEN71_14290 or ngv:CDO52_07320 or aei:AOY20_13465 or aber:BSR55_10890 | -
rxn16678_c: 2-(1,2-Epoxy-1,2-Dihydrophenyl)Acetyl-Coa Isomerase | 2-Oxepin-2(3H)-ylideneacetyl-CoA => 2-(1,2-Epoxy-1,2-dihydrophenyl)acetyl-CoA | cytosol | 5.3.3.18 | psuu:Psuf_001480 or tab:CIG75_18120 or alw:FOB21_13055 | -
rxn04601_c: 3-(3-Hydroxyphenyl)Propanoate,Nadh:Oxygen Oxidoreductase (2-Hydroxylating) | Dihydro-3-coumaric acid + NADH + O2 + H+ => H2O + NAD + 2,3-Dihydroxyphenylpropanoate | cytosol | 1.14.13.127 | agu:AS4_29920 or awu:BEN71_14360 or arj:DOM24_10320 or sdv:BN159_1386 or parb:CJU94_24445 | -
rxn03038_c: 2,3-dihydroxypheylpropionate 1,2-dioxygenase | 2,3-Dihydroxyphenylpropanoate + O2 => 2-Hydroxy-6-oxonona-2,4-diene-1,9-dioate + H+ | cytosol | 1.13.11.16 | alc:OTEC02_08860 | -
rxn01895_c: 2-Hydroxy-6-Oxonona-2,4-Diene-1,9-Dioate Succinylhydrolase | 2-Hydroxy-6-oxonona-2,4-diene-1,9-dioate + H2O => Succinate + H+ + Oxopent-4-enoate | cytosol | 3.7.1.-, 3.7.1.14 | bpsl:WS57_12785 or gti:FXF46_15935 | -
rxn01893_c: 2-oxopent-4-enoate hydratase | Oxopent-4-enoate + H2O <=> 4-Hydroxy-2-oxovalerate | cytosol | 4.2.1.80 | awu:BEN71_02680 or ebw:BWG_0239 or ppuh:B479_25875 or pvr:PverR02_10455 | -
rxn00540_c: 4-Hydroxy-2-Oxopentanoate Pyruvate-Lyase (Acetaldehyde-Forming) | Pyruvate + Acetaldehyde <=> 4-Hydroxy-2-oxovalerate | cytosol | 4.1.3.39 | adv:DJ533_16960 or msr:AU15_09340 | -
rxn04602_c: (2E)-3-(3-Hydroxyphenyl)Prop-2-Enoate,Nadh:Oxygen Oxidoreductase (2-Hydroxylating) | 3-Coumaric acid + NADH + O2 + H+ => H2O + NAD + 2,3-dihydroxicinnamic acid | cytosol | 1.14.13.127 | agu:AS4_29920 or awu:BEN71_14360 or arj:DOM24_10320 or sdv:BN159_1386 or parb:CJU94_24445 | -
rxn04603_c: 2,3-dihydroxycinnamate 1,2-dioxygenase | 2,3-dihydroxicinnamic acid + O2 => 2-Hydroxy-6-ketononatrienedioate + H+ | cytosol | 1.13.11.16 | alc:OTEC02_08860 | -
rxn04604_c: 2-hydroxy-6-ketononotrienedioate hydrolase | H2O + 2-Hydroxy-6-ketononatrienedioate => Oxopent-4-enoate + H+ + Fumarate | cytosol | 3.7.1.-, 3.7.1.14 | bpsl:WS57_12785 or gti:FXF46_15935 | -
rxn19157_c: Aminephen-Rxn.P | Phenethylamine + H2O + O2 => NH3 + H2O2 + alpha-Tolualdehyde | cytosol | 1.4.3.21, 1.4.3.4, 1.4.3.6 | pll:I858_001785 or paek:D3873_12145 or ads:FPL17_09110 | -
rxn29989_c: Aldehyde Dehydrogenase (Phenylacetaldehyde, Nad) | alpha-Tolualdehyde + H2O + NAD <=> PACT + NADH + H+ | cytosol | 1.2.1.39, 1.2.1.5 | agu:AS4_29980 | -
rxn32389_c: 2-phenylacetamide amidohydrolase | 2-Phenylacetamide + H2O + H+ <=> NH3 + PACT | cytosol | 3.5.1.4 | lagg:B0E33_10030 or vei:Veis_0353 or aei:AOY20_04560 or ahl:AHTJS_07190 or adv:DJ533_11645 or aber:BSR55_11775 | -
rxn30045_c: Phenylacetate-Coa Ligase | ATP + CoA + PACT => PPi + AMP + 2 H+ + Phenylacetyl-CoA | cytosol | 6.2.1.30 | aid:CTZ23_08315 or dba:Dbac_1405 or dov:DSCO28_35770 | -
rxn16681_c: R09840 | Phenylacetyl-CoA + H2O => 2-phenylacetate + CoA + H+ | cytosol | 3.1.2.- | lyb:C3943_00250 or lfb:C1X05_13040 or halp:DOS48_13915 or awu:BEN71_06180 or noz:DMB37_37810 | -
rxn16679_c: Phenylacetyl-Coa:Oxygen Oxidoreductase (1,2-Epoxidizing) | NADPH + O2 + H+ + Phenylacetyl-CoA => H2O + NADP + 2-(1,2-Epoxy-1,2-dihydrophenyl)acetyl-CoA | cytosol | 1.14.13.149 | atn:FM020_02920 or arj:DOM24_06805 or ndk:I601_2864 or aeb:C6I20_03080 or acw:A0J50_10900 or meso:BSQ44_16705 or alw:FOB21_13025 or atn:FM020_02930 or grs:C7S20_06035 | -
rxn38430_c: Phenylethylalcohol:NAD+ oxidoreductase | NADH + H+ + alpha-Tolualdehyde <=> 2-phenylethanol + NAD | cytosol | 1.1.1.1, 1.1.1.90 | bcir:C2I06_22690 | -
rxn16677_c: 2-oxepin-2(3H)-ylideneacetyl-CoA hydrolyase | 2-Oxepin-2(3H)-ylideneacetyl-CoA + H2O <=> (5Z)-3,8-dioxooct-5-enoyl-CoA | cytosol | 3.3.2.12, 3.7.1.16 | atn:FM020_02905 | -
rxn16661_c: 3-Oxo-5,6-Dehydrosuberyl-Coa Semialdehyde:Nadp+ Oxidoreductase | (5Z)-3,8-dioxooct-5-enoyl-CoA + H2O + NADP <=> (5Z)-7-carboxy-3-oxohept-5-enoyl-CoA + NADPH + 2 H+ | cytosol | 1.17.1.7, 1.2.1.91 | atn:FM020_02905 | -
rxn38254_c: Phenylalanine Transaminase | L-Glutamate + Phenylpyruvate <=> 2-Oxoglutarate + L-Phenylalanine | cytosol | 2.6.1.1, 2.6.1.5, 2.6.1.57 | adv:DJ533_07680 or agu:AS4_35710 or aber:BSR55_10595 | -
rxn32630_c: L-Phenylalanine:Oxygen Oxidoreductase (Decarboxylating) | O2 + L-Phenylalanine => H2O + CO2 + 2-Phenylacetamide | cytosol | 1.11.1.21, 1.11.1.7, 1.13.12.9 | atn:FM020_13920 | -
rxn00495_c: L-Phenylalanine Ammonia-Lyase (Trans-Cinnamate-Forming) | L-Phenylalanine => (E)-Cinnamate + NH3 | cytosol | 4.3.1.24, 4.3.1.25, 4.3.1.5 | - | -
rxn04598_c: trans-Cinnamate,NADH:oxygen oxidoreductase (2,3-hydroxylating) | (E)-Cinnamate + NADH + O2 + H+ => cis-3-(3-Carboxyethenyl)-3,5-cyclohexadiene-1,2-diol + NAD | cytosol | 1.14.12.19 | aei:AOY20_01940 or adv:DJ533_16930 or tro:trd_A0838 or awu:BEN71_02740 or alw:FOB21_11765 | -
rxn04600_c: (2E)-3-(Cis-5,6-Dihydroxycyclohexa-1,3-Dien-1-Yl)Prop-2-Enoate:Nad+ Oxidoreductase | NAD + cis-3-(3-Carboxyethenyl)-3,5-cyclohexadiene-1,2-diol => 2,3-dihydroxicinnamic acid + NADH + H+ | cytosol | 1.3.1.87 | aei:AOY20_01935 | -
rxn01610_c: Phenylpropanoate:NAD+ delta2-oxidoreductase | NADH + H+ + (E)-Cinnamate <=> Phenylpropanoate + NAD | cytosol | 1.3.1.31 | cck:Ccar_03860 | -
rxn04597_c: 3-phenylpropanoate,NADH:oxygen oxidoreductase (2,3-hydroxylating) | Phenylpropanoate + NADH + O2 + H+ => cis-3-(3-carboxyethyl)-3,5-cyclohexadiene-1,2-diol + NAD | cytosol | 1.14.12.19 | aei:AOY20_01940 or adv:DJ533_16930 or tro:trd_A0838 or awu:BEN71_02740 or alw:FOB21_11765 | -
rxn04599_c: 3-(Cis-5,6-Dihydroxycyclohexa-1,3-Dien-1-Yl)Propanoate:Nad+ Oxidoreductase | NAD + cis-3-(3-carboxyethyl)-3,5-cyclohexadiene-1,2-diol => NADH + H+ + 2,3-Dihydroxyphenylpropanoate | cytosol | 1.3.1.87 | aei:AOY20_01935 | -
rxn38314_c: Phenylpyruvate Dioxygenase | O2 + Phenylpyruvate => 2-Hydroxyphenylacetate + CO2 | cytosol | 1.13.11.27 | nen:NCHU2750_57930 | -